Path2Models BMID000000140558: Steroid degradation
Organism: Thermomicrobium roseum (strain ATCC 27502 / DSM 5159 / P-2)
6 reactions and 4 genes.
The model assigns no subsystems; reactions are grouped by the KEGG pathway of their KEGG reaction, so a group may be only a fragment of its pathway. Arrows are two-way because the pipeline did not curate directions.

1. androstenedione:acceptor Delta1-oxidoreductase, EC 1.3.99.4
   androstenedione + an oxidized electron acceptor <-> AH2 + androsta-1,4-diene-3,17-dione  (intracellular)
   Genes: trd_1806 or MetaCyc_GI0S_1793_MONOMER
   KEGG R09884

2. androsta-1,4-diene-3,17-dione,NADH:oxygen oxidoreductase (9alpha-hydroxylating), EC 1.14.13.142
   H2O + 9alpha-hydroxyandrosta-1,4-diene-3,17-dione + NAD(+) <-> H(+) + NADH(2-) + androsta-1,4-diene-3,17-dione + dioxygen  (intracellular)
   KEGG R09860

3. 3,4-Dihydroxy-9,10-secoandrosta-1,3,5(10)-triene-9,17-dione:oxygen 4,5-oxidoreductase (decyclizing), EC 1.13.11.25
   H(+) + 3-Hydroxy-5,9,17-trioxo-4,5:9,10-disecoandrosta-1(10),2-dien-4-oate <-> 3,4-dihydroxy-9,10-secoandrosta-1,3,5(10)-triene-9,17-dione + dioxygen  (intracellular)
   KEGG R04597

4. 3-hydroxy-9,10-secoandrosta-1,3,5(10)-triene-9,17-dione,FMNH2:oxygen oxidoreductase, EC 1.14.14.12
   H(+) + H2O + 3,4-dihydroxy-9,10-secoandrosta-1,3,5(10)-triene-9,17-dione + flavin mononucleotide <-> FMNH2 + dioxygen + 3-hydroxy-9,10-secoandrosta-1,3,5(10)-triene-9,17-dione  (intracellular)
   Genes: MetaCyc_GI0S_2896_MONOMER
   KEGG R09819

5. R09885
   3-hydroxy-9,10-secoandrosta-1,3,5(10)-triene-9,17-dione <-> 9alpha-hydroxyandrosta-1,4-diene-3,17-dione  (intracellular)
   KEGG R09885

6. 4,5:9,10-diseco-3-hydroxy-5,9,17-trioxoandrosta-1(10),2-diene-4-oate hydrolase ( (2Z,4Z)-2-hydroxyhexa-2,4-dienoate-forming), EC 3.7.1.17
   H2O + 3-Hydroxy-5,9,17-trioxo-4,5:9,10-disecoandrosta-1(10),2-dien-4-oate <-> H(+) + 2-Hydroxy-cis-hex-2,4-dienoate + 9,17-dioxo-1,2,3,4,10,19-hexanorandrostan-5-oate  (intracellular)
   Genes: MetaCyc_GI0S_1378_MONOMER
   KEGG R09883

Genes: trd_1806, MetaCyc_GI0S_1793_MONOMER, MetaCyc_GI0S_1378_MONOMER, MetaCyc_GI0S_2896_MONOMER